Folate biosynthesis in Prevotella melaninogenica ATCC 25845
Subsystem of KBase model GCF_000144405.1, a genome-scale metabolic model of Prevotella melaninogenica ATCC 25845. It holds 13 reactions and 10 genes.
The model file names no subsystems; reactions are grouped by the subsystem or pathway that their identifiers have in BiGG, VMH, KEGG or MetaCyc, so a group may be only a fragment of its pathway.

1. chorismate:L-glutamine aminotransferase (rxn01257_c0), EC 2.6.1.85
   L-Glutamine + Chorismate <-> L-Glutamate + ADC  (cytosol)
   Genes: HMPREF0659_RS04630 or HMPREF0659_RS04630 or HMPREF0659_RS00100
   KEGG R01716

2. 7,8-dihydropteroate:L-glutamate ligase (ADP-forming) (rxn01603_c0), EC 6.3.2.12, 6.3.2.17
   ATP + L-Glutamate + Dihydropteroate -> ADP + Phosphate + H+ + Dihydrofolate  (cytosol)
   Genes: HMPREF0659_RS11375
   KEGG R02237

3. Tetrahydrofolate:L-glutamate gamma-ligase (ADP-forming) (rxn00689_c0), EC 6.3.2.17
   ATP + L-Glutamate + Tetrahydrofolate -> ADP + Phosphate + H+ + THF-L-glutamate  (cytosol)
   Genes: HMPREF0659_RS11375
   KEGG R00942

4. 4-amino-4-deoxychorismate pyruvate-lyase (rxn03841_c0), EC 4.1.3.38
   ADC -> Pyruvate + H+ + ABEE  (cytosol)
   Genes: HMPREF0659_RS00095
   KEGG R05553

5. 2-amino-4-hydroxy-6-hydroxymethyl-7,8-dihydropteridine-diphosphate:4-aminobenzoate 2-amino-4-hydroxydihydropteridine-6-methenyltransferase (rxn02201_c0), EC 2.5.1.15
   ABEE + 2-Amino-4-hydroxy-6-hydroxymethyl-7-8-dihydropteridinediphosphate -> PPi + H+ + Dihydropteroate  (cytosol)
   Genes: folP
   KEGG R03067

6. 2-amino-4-hydroxy-6-hydroxymethyl-7,8-dihydropteridine:4-aminobenzoate 2-amino-4-hydroxydihydropteridine-6-methenyltransferase (rxn02200_c0), EC 2.5.1.15
   ABEE + 6-hydroxymethyl dihydropterin <-> H2O + Dihydropteroate  (cytosol)
   Genes: folP
   KEGG R03066

7. GTP 8,9-hydrolase (rxn00302_c0), EC 3.5.4.16
   H2O + GTP -> Formamidopyrimidine nucleoside triphosphate  (cytosol)
   Genes: folE
   KEGG R00428

8. formamidopyrimidine nucleoside triphosphate amidohydrolase (rxn03419_c0), EC 3.5.4.16
   H2O + Formamidopyrimidine nucleoside triphosphate <-> Formate + H+ + 2,5-Diaminopyrimidine nucleoside triphosphate  (cytosol)
   Genes: folE
   KEGG R05046

9. 2,5-Diaminopyrimidine nucleoside triphosphate mutase (rxn03421_c0), EC 3.5.4.16
   2,5-Diaminopyrimidine nucleoside triphosphate <-> 2,5-Diamino-6-(5'-triphosphoryl-3',4'-trihydroxy-2'-oxopentyl)- amino-4-oxopyrimidine  (cytosol)
   Genes: folE
   KEGG R05048

10. 2-Amino-4-hydroxy-6-(erythro-1,2,3-trihydroxypropyl) dihydropteridine triphosphate hydrolase (rxn03174_c0), EC 3.5.4.16
   2,5-Diamino-6-(5'-triphosphoryl-3',4'-trihydroxy-2'-oxopentyl)- amino-4-oxopyrimidine -> H2O + 7,8-Dihydroneopterin 3'-triphosphate  (cytosol)
   Genes: folE
   KEGG R04639

11. 2-Amino-4-hydroxy-6-(erythro-1,2,3-trihydroxypropyl) dihydropteridine triphosphate phosphohydrolase (alkaline optimum) (rxn03167_c0), EC 3.1.3.1
   3 H2O + 7,8-Dihydroneopterin 3'-triphosphate -> 3 Phosphate + 3 H+ + Dihydroneopterin  (cytosol)
   Genes: HMPREF0659_RS08210
   KEGG R04620

12. 2-amino-4-hydroxy-6-(D-erythro-1,2,3-trihydroxypropyl)-7,8-dihydropteridine glycolaldehyde-lyase (rxn02504_c0), EC 4.1.2.25
   Dihydroneopterin <-> Glycolaldehyde + 6-hydroxymethyl dihydropterin  (cytosol)
   Genes: folB
   KEGG R03504

13. ATP:2-amino-4-hydroxy-6-hydroxymethyl-7,8-dihydropteridine 6'-pyrophosphotransferase (rxn02503_c0), EC 2.7.6.3
   ATP + 6-hydroxymethyl dihydropterin <-> AMP + H+ + 2-Amino-4-hydroxy-6-hydroxymethyl-7-8-dihydropteridinediphosphate  (cytosol)
   Genes: folK and HMPREF0659_RS04450
   KEGG R03503

Genes: folP, folB, folE, folK, HMPREF0659_RS04450, HMPREF0659_RS08210, HMPREF0659_RS00095, HMPREF0659_RS04630, HMPREF0659_RS00100, HMPREF0659_RS11375